target_model_Cluster29_nrps (kaist-sbml/gem), a genome-scale metabolic model of an organism or community that the file does not name: subsystems with one or two reactions

1. glyoxalate carboligase, EC 4.1.1.47
   H+ + 2 Glyoxylate => 2-Hydroxy-3-oxopropanoate + CO2  (cytoplasm)
   Genes: SVEN_RS25735 or SVEN_RS30170 or SVEN_RS29485 or SVEN_RS33130
2. glycerate kinase, EC 2.7.1.31
   ATP + (R)-Glycerate => H+ + ADP + 3-Phospho-D-glycerate  (cytoplasm)
   Genes: SVEN_RS31185
Subsystem: Glyoxylate Metabolism

1. Isochorismate pyruvate-hydrolase
   H2O + isochorismate(2-) <=> Pyruvate + (2S,3S)-2,3-Dihydro-2,3-dihydroxybenzoate  (cytoplasm)
   Genes: SVEN_RS02345 or SVEN_RS27415 or SVEN_RS04570
Subsystem: Biosynthesis of siderophore group nonribosomal peptides

1. phosphatidylcholine 2-acylhydrolase
   H2O + phosphatidylcholine <=> arachidonate + 1-Acyl-sn-glycero-3-phosphocholine  (cytoplasm)
   Genes: SVEN_RS05130 or SVEN_RS31995 or SVEN_RS14460 or SVEN_RS04870 or SVEN_RS00365 or SVEN_RS32785 or SVEN_RS04125 or SVEN_RS13990 or SVEN_RS10865 or SVEN_RS20630 or SVEN_RS32725
Subsystem: Arachidonic acid metabolism

1. D-Ornithine:oxygen oxidoreductase (deaminating)
   Ammonium + 5-amino-2-oxopentanoic acid zwitterion + Hydrogen peroxide <=> O2 + D-ornithinium(1+) + H2O  (cytoplasm)
   Genes: SVEN_RS35350
2. D-Arginine:oxygen oxidoreductase (deaminating)
   D-argininium(1+) + H2O + O2 <=> Ammonium + Hydrogen peroxide + 5-guanidino-2-oxopentanoate  (cytoplasm)
   Genes: SVEN_RS35350
Subsystem: D-Arginine and D-ornithine metabolism

1. aldehyde:NAD+ oxidoreductase
   NAD+ + H2O + Aldehyde <=> 2 H+ + NADH + Fatty  (cytoplasm)
   Genes: SVEN_RS17835
2. primary_alcohol:NAD+ oxidoreductase
   NADH + H+ + Aldehyde <=> ROH + NAD+  (cytoplasm)
   Genes: SVEN_RS09820
Subsystem: Fatty acid degradation

1. Acyl-CoA:acetyl-CoA C-acyltransferase
   CoA + 3-oxo-fatty acyl-CoA(4-) <=> acyl-CoA + Acetyl-CoA  (cytoplasm)
   Genes: SVEN_RS09860
2. (3S)-3-hydroxyacyl-CoA hydro-lyase
   H2O + trans-2,3-Dehydroacyl-CoA <=> (S)-3-hydroxyacyl-CoA(4-)  (cytoplasm)
   Genes: SVEN_RS28785 or SVEN_RS02310 or SVEN_RS27670 or SVEN_RS15340 or SVEN_RS08145 or SVEN_RS01330 or SVEN_RS00115
Subsystem: Fatty acid elongation

1. (2-naphthyl)methanol:NAD+ oxidoreductase
   NADH + H+ + 2-Naphthaldehyde <=> NAD+ + (2-Naphthyl)methanol  (cytoplasm)
   Genes: SVEN_RS09820
2. 1-hydroxymethylnaphthalene:NAD+ oxidoreductase
   NADH + H+ + 1-Naphthaldehyde <=> NAD+ + 1-Hydroxymethylnaphthalene  (cytoplasm)
   Genes: SVEN_RS09820
Subsystem: Naphthalene degradation

1. 1-carboxyvinyl carboxyphosphonate phosphorylmutase
   1-Carboxyvinyl <=> Carboxyphosphonopyruvate  (cytoplasm)
   Genes: SVEN_RS22355
2. carboxyphosphonopyruvate carboxy-lyase
   Carboxyphosphonopyruvate + H+ <=> CO2 + 3-(Hydrohydroxyphosphoryl)pyruvate  (cytoplasm)
   Genes: SVEN_RS22355
Subsystem: Phosphonate and phosphinate metabolism

1. rxn07730
   1,7-Dimethylxanthine <=> 5-Acetylamino-6-formylamino-3-methyluracil  (cytoplasm)
   Genes: SVEN_RS36435 or SVEN_RS11535 or SVEN_RS27220
2. R07981
   2 H2O + O2 + 1,3,7-Trimethyluric <=> 3,6,8-Trimethylallantoin + CO2 + Hydrogen peroxide  (cytoplasm)
   Genes: SVEN_RS30215
Subsystem: Caffeine metabolism

1. S-Aminomethyldihydrolipoylprotein:(6S)-tetrahydrofolate aminomethyltransferase (ammonia-forming)
   H2O + 5,10-Methenyltetrahydrofolate <=> H+ + 5-Formyltetrahydrofolate  (cytoplasm)
   Genes: SVEN_RS19510
Subsystem: One carbon pool by folate

1. Catechol:oxygen 1,2-oxidoreductase(decyclizing)
   cis,cis-muconate + 2 H+ <=> O2 + Catechol  (cytoplasm)
   Genes: SVEN_RS21230
2. 4-carboxymethylbut-3-en-4-olide enol-lactonohydrolase
   5-Oxo-4,5-dihydrofuran-2-acetate + H2O <=> H+ + 3-Oxoadipate  (cytoplasm)
   Genes: SVEN_RS22475
Subsystem: Benzoate degradation

1. retinol:NAD+ oxidoreductase
   NADH + H+ + All-trans-Retinal <=> NAD+ + all-trans-retinol  (cytoplasm)
   Genes: SVEN_RS09820
Subsystem: Retinol metabolism

1. 4-Nitrophenyl phosphate phosphohydrolase
   4-Nitrophenyl + H2O <=> 4-nitrophenolate + Phosphate + H+  (cytoplasm)
   Genes: SVEN_RS25685 or SVEN_RS36275 or SVEN_RS07875
2. Acylamide aminohydrolase
   H2O + Benzamide <=> Ammonium + benzoate  (cytoplasm)
   Genes: SVEN_RS28565
Subsystem: Aminobenzoate degradation

1. R09323
   (Gal)1(GlcNAc)3(LFuc)1(Man)3(Asn)1 + H2O <=> (Gal)1(GlcNAc)2(LFuc)1(Man)3(Asn)1 + N-Acetyl-D-glucosamine  (cytoplasm)
   Genes: SVEN_RS12005
Subsystem: Various types of N-glycan biosynthesis

1. N6-dimethylallyladenine:(acceptor) oxidoreductase
   Prenal + Reduced + Adenine <=> H2O + N6-(delta2-Isopentenyl)-adenine + A  (cytoplasm)
   Genes: SVEN_RS06915 or SVEN_RS11345 or SVEN_RS27455
2. delta2-isopentenyl-diphosphate:tRNA isopentenyltransferase
   tRNA + Diphosphate <=> Dimethylallyl diphosphate + tRNA  (cytoplasm)
   Genes: SVEN_RS27135
Subsystem: Zeatin biosynthesis

1. AMID5
   H2O + acrylamide <=> acrylate + Ammonium  (cytoplasm)
   Genes: SVEN_RS28565
Subsystem: Styrene degradation

1. D-Glucono-1,5-lactone lactonohydrolase
   D-Glucono-1,5-lactone + H2O <=> H+ + D-Gluconate  (cytoplasm)
   Genes: SVEN_RS32900
Subsystem: Pentose phosphate pathway

1. GTP:2-phospho-L-lactate guanylyltransferase
   H+ + GTP + (2S)-2-phospholactate <=> L-lactyl-2-diphospho-5'-guanosine + Diphosphate  (cytoplasm)
   Genes: SVEN_RS32255 or SVEN_RS26055
2. (R)-2-phospho-3-sulfolactate phosphohydrolase
   (2R)-O-Phospho-3-sulfolactate + H2O <=> (2R)-3-Sulfolactate + Phosphate  (cytoplasm)
   Genes: SVEN_RS12310
Subsystem: Methane metabolism

1. R07620
   omega-Agatoxin + Dolichyl phosphate D-mannose <=> (Man)1(Ser/Thr)1 + Dolichyl  (cytoplasm)
   Genes: SVEN_RS14720
Subsystem: Other types of O-glycan biosynthesis

1. Hydrogen selenide:NADP+ oxidoreductase
   3 H2O + hydrogen selenide + 3 NADP+ <=> 5 H+ + 3 NADPH + Selenite  (cytoplasm)
   Genes: SVEN_RS34540 or SVEN_RS02965
2. methaneselenol:NADP+ oxidoreductase
   2 H2O + 2 NADP+ + Methaneselenol <=> Methylselenic + 2 NADPH + H+  (cytoplasm)
   Genes: SVEN_RS34540 or SVEN_RS02965
Subsystem: Selenocompound metabolism

1. R05961
   beta-D-Galactosyl-(1->4)-beta-D-glucosyl-(1<->1)-ceramide + D-Galactose <=> alpha-D-Galactosyl-(1->4)-beta-D-galactosyl-(1->4)-beta-D-glucosyl-(1<->1)-ceramide + H2O  (cytoplasm)
   Genes: SVEN_RS19195 or SVEN_RS06145 or SVEN_RS33465 or SVEN_RS25890
2. R05963_c
   Globoside + H2O <=> N-acetyl-D-galactosamine + alpha-D-Galactosyl-(1->4)-beta-D-galactosyl-(1->4)-beta-D-glucosyl-(1<->1)-ceramide  (cytoplasm)
   Genes: SVEN_RS12005
Subsystem: Glycosphingolipid biosynthesis - globo series

1. alkanesulfonate, reduced-FMN:oxygen oxidoreductase
   Aldehyde + 2 H+ + H2O + Sulfite + FMN <=> Alkanesulfonate + O2 + Reduced FMN  (cytoplasm)
   Genes: SVEN_RS15305 or SVEN_RS03775
2. thiosulfate:cyanide sulfurtranserase
   Sulfite + H+ + isothiocyanic acid <=> hydrogen cyanide + trioxidosulfanidosulfate(1-)  (cytoplasm)
   Genes: SVEN_RS19460
Subsystem: Sulfur metabolism

1. epsilon-Caprolactone lactonohydrolase
   epsilon-Caprolactone + H2O <=> H+ + 6-Hydroxyhexanoic  (cytoplasm)
   Genes: SVEN_RS32900
Subsystem: Caprolactam degradation

1. D-Galactosyl-N-acetyl-D-galactosaminyl-(N-acetylneuraminyl)-D-
   D-Galactosyl-N-acetyl-D-galactosaminyl-(N-acetylneuraminyl)-D-galactosyl-D-glucosylceramide + H2O <=> D-Galactose + N-Acetyl-D-galactosaminyl-(N-acetylneuraminyl)-D-galactosyl-D-glucosylceramide  (cytoplasm)
   Genes: SVEN_RS32735
2. N-Acetyl-D-galactosaminyl-(N-acetylneuraminyl)-D-galactosyl-D-
   N-Acetyl-D-galactosaminyl-(N-acetylneuraminyl)-D-galactosyl-D-glucosylceramide + H2O <=> GM3 + N-acetyl-D-galactosamine  (cytoplasm)
   Genes: SVEN_RS12005
Subsystem: Glycosphingolipid biosynthesis - ganglio series

1. UDP-N-acetyl-D-glucosamine:N-acetyl-alpha-D-muramyl(oyl-L-Ala-gamma-D-Glu-L-Lys-D-Ala-D-Ala)-diphosphoundecaprenol 4-beta-N-acetylglucosaminlytransferase
   H+ + UDP + undecaprenyldiphosphonato-N-acetyl-(N-acetylglucosaminyl)muramoyl-L-alanyl-gamma-D-glutamyl-L-lysyl-D-alanyl-D-alanine <=> undecaprenyldiphosphonato-N-acetylmuramoyl-L-alanyl-D-gamma-glutamyl-L-lysyl-D-alanyl-D-alanine + UDP-N-acetyl-D-glucosamine  (cytoplasm)
   Genes: SVEN_RS00895
2. [poly-N-acetyl-D-glucosaminyl-(1->4)-(N-acetyl-D-muramoylpentapeptide)]-diphosphoundecaprenol:[N-acetyl-D-glucosaminyl-(1->4)-N-acetyl-D-muramoylpentapeptide]-diphosphoundecaprenol polysaccharidetransferase;
   di-trans,poly-cis-Undecaprenyl <=> [GlcNAc-(1->4)-Mur2Ac(oyl-L-Ala-g-D-Glu-A2pm-D-Ala-D-Ala)]n-diphosphoundecaprenol + Undecaprenyl-diphospho-N-acetylmuramoyl-(N-acetylglucosamine)-L-ala-D-glu-meso-2,6-diaminopimeloyl-D-ala-D-ala  (cytoplasm)
   Genes: SVEN_RS23360
Subsystem: Peptidoglycan biosynthesis

1. Asp-tRNA(Asn):L-glutamine amido-ligase (ADP-forming)
   L-Glutamine + H2O + ATP + L-Aspartyl-tRNA(Asn) <=> ADP + 2 H+ + Asn-tRNA(Asn) + L-Glutamate + Phosphate  (cytoplasm)
   Genes: SVEN_RS25630 or SVEN_RS25625 or SVEN_RS25640
Subsystem: Aminoacyl-tRNA biosynthesis

1. phosphatidylcholine 2-acylhydrolase
   H2O + phosphatidylcholine <=> linoleate + 1-Acyl-sn-glycero-3-phosphocholine  (cytoplasm)
   Genes: SVEN_RS05130 or SVEN_RS31995 or SVEN_RS14460 or SVEN_RS04870 or SVEN_RS00365 or SVEN_RS32785 or SVEN_RS04125 or SVEN_RS13990 or SVEN_RS10865 or SVEN_RS20630 or SVEN_RS32725
2. Linoleoyl-CoA,hydrogen-donor:oxygen oxidoreductase
   gamma-linolenate + 2 H2O + A <=> O2 + Reduced + linoleate  (cytoplasm)
   Genes: SVEN_RS35940
Subsystem: Linoleic acid metabolism

1. 4-Methylcatechol:oxygen 1,2-oxidoreductase(decyclizing)
   3-Methyl-cis,cis-hexadienedioate + 2 H+ <=> O2 + 4-methylcatechol  (cytoplasm)
   Genes: SVEN_RS21230
Subsystem: Toluene degradation

1. squalene mutase (cyclizing)
   squalene <=> Diploptene  (cytoplasm)
   Genes: SVEN_RS31960
Subsystem: Sesquiterpenoid and triterpenoid biosynthesis

1. L-arogenate hydro-lyase (decarboxylating; L-phenylalanine-forming)
   H+ + L-Arogenate <=> CO2 + L-Phenylalanine + H2O  (cytoplasm)
   Genes: SVEN_RS34880
Subsystem: Phenylalanine, tyrosine and tryptophan biosynthesis

1. 3alpha,7alpha-dihydroxy-5beta-cholestanoyl-CoA 25-epimerase
   (25R)-3alpha,7alpha-Dihydroxy-5beta-cholestanoyl-CoA <=> (25S)-3alpha,7alpha-Dihydroxy-5beta-cholestanoyl-CoA  (cytoplasm)
   Genes: SVEN_RS27095 or SVEN_RS31760
2. 3alpha,7alpha,12alpha-trihydroxy-5beta-cholestan-26-oyl-CoA 25-epimerase
   (25R)-3alpha,7alpha,12alpha-Trihydroxy-5beta-cholestan-26-oyl-CoA <=> (25S)-3alpha,7alpha,12alpha-Trihydroxy-5beta-cholestan-26-oyl-CoA  (cytoplasm)
   Genes: SVEN_RS27095 or SVEN_RS31760
Subsystem: Primary bile acid biosynthesis

1. geranylgeranyl reductase
   3 H+ + 3 NADPH + Geranylgeranyl diphosphate <=> 3 NADP+ + Phytyl  (cytoplasm)
   Genes: SVEN_RS03415 or SVEN_RS21130
Subsystem: Terpenoid backbone biosynthesis

1. acetyl-CoA:2,4-diamino-6-nitrotoluene N-acetyltransferase
   2,4-Diamino-6-nitrotoluene + Acetyl-CoA <=> 4-Acetamido-2-amino-6-nitrotoluene + CoA  (cytoplasm)
   Genes: SVEN_RS36435 or SVEN_RS11535 or SVEN_RS27220
Subsystem: Nitrotoluene degradation

1. Hydroquinone:oxygen oxidoreductase
   2 Quinone + 2 H2O <=> 2 hydroquinone + O2  (cytoplasm)
   Genes: SVEN_RS33880
Subsystem: Riboflavin metabolism

1. rxn03796
   CoA + Benzoyl <=> Acetyl-CoA + S-Benzoate  (cytoplasm)
   Genes: SVEN_RS09860
Subsystem: Ethylbenzene degradation

1. Monophenol,L-dopa:oxygen oxidoreductase
   dopamine + NAD+ + H2O <=> O2 + H+ + NADH + tyramine  (cytoplasm)
   Genes: SVEN_RS33880
Subsystem: Isoquinoline alkaloid biosynthesis